# Fatty acid metabolism - Aeromicrobium chenweiae
KEGG pathway aez01212
Organism: Aeromicrobium chenweiae (Prokaryotes > Bacteria > Actinomycetota > Aeromicrobium)
Projected from a reference pathway through KEGG orthologs, so not all of it need apply to this organism.
Class: Pathway map

[Fatty acid biosynthesis, elongation (module M00083, complete in this genome)]
Step 1: Acetyl-[acyl-carrier protein] + Malonyl-[acyl-carrier protein] => Acetoacetyl-[acp]. Acetyl-[acyl-carrier protein] + Malonyl-[acyl-carrier protein] <=> Acetoacetyl-[acp] + CO2 + Acyl-carrier protein (R04355, EC 2.3.1.-). Catalysed by fatty acid synthase, bacteria type: C3E78_05185.
Step 2: Acetoacetyl-[acp] => (3R)-3-Hydroxybutanoyl-[acyl-carrier protein]. (3R)-3-Hydroxybutanoyl-[acyl-carrier protein] + NADP+ <=> Acetoacetyl-[acp] + NADPH + H+ (R04533, EC 1.1.1.100, 2.3.1.-). Catalysed by 3-oxoacyl-[acyl-carrier protein] reductase: C3E78_01930, C3E78_02925, C3E78_05215, C3E78_08100, C3E78_13660, C3E78_14040; fatty acid synthase, bacteria type: C3E78_05185.
Step 3: (3R)-3-Hydroxybutanoyl-[acyl-carrier protein] => But-2-enoyl-[acyl-carrier protein]. (3R)-3-Hydroxybutanoyl-[acyl-carrier protein] <=> But-2-enoyl-[acyl-carrier protein] + H2O (R04428, EC 2.3.1.-). Catalysed by fatty acid synthase, bacteria type: C3E78_05185.
Step 4: But-2-enoyl-[acyl-carrier protein] => Butyryl-[acp]. Butyryl-[acp] + NAD+ <=> But-2-enoyl-[acyl-carrier protein] + NADH + H+ (R04429, EC 2.3.1.-). Catalysed by fatty acid synthase, bacteria type: C3E78_05185.
Step 5: Butyryl-[acp] + Malonyl-[acyl-carrier protein] => 3-Oxohexanoyl-[acp]. Butyryl-[acp] + Malonyl-[acyl-carrier protein] <=> 3-Oxohexanoyl-[acp] + CO2 + Acyl-carrier protein (R04952, EC 2.3.1.-). Catalysed by fatty acid synthase, bacteria type: C3E78_05185.
Step 6: 3-Oxohexanoyl-[acp] => (3R)-3-Hydroxyhexanoyl-[acyl-carrier protein]. (3R)-3-Hydroxyhexanoyl-[acyl-carrier protein] + NADP+ <=> 3-Oxohexanoyl-[acp] + NADPH + H+ (R04953, EC 1.1.1.100, 2.3.1.-). Catalysed by 3-oxoacyl-[acyl-carrier protein] reductase: C3E78_01930, C3E78_02925, C3E78_05215, C3E78_08100, C3E78_13660, C3E78_14040; fatty acid synthase, bacteria type: C3E78_05185.
Step 7: (3R)-3-Hydroxyhexanoyl-[acyl-carrier protein] => trans-Hex-2-enoyl-[acp]. (3R)-3-Hydroxyhexanoyl-[acyl-carrier protein] <=> trans-Hex-2-enoyl-[acp] + H2O (R04954, EC 2.3.1.-). Catalysed by fatty acid synthase, bacteria type: C3E78_05185.
Step 8: trans-Hex-2-enoyl-[acp] => Hexanoyl-[acp]. Hexanoyl-[acp] + NAD+ <=> trans-Hex-2-enoyl-[acp] + NADH + H+ (R04955, EC 2.3.1.-). Catalysed by fatty acid synthase, bacteria type: C3E78_05185.
Step 9: Hexanoyl-[acp] + Malonyl-[acyl-carrier protein] => 3-Oxooctanoyl-[acp]. Hexanoyl-[acp] + Malonyl-[acyl-carrier protein] <=> 3-Oxooctanoyl-[acp] + CO2 + Acyl-carrier protein (R04957, EC 2.3.1.-). Catalysed by fatty acid synthase, bacteria type: C3E78_05185.
Step 10: 3-Oxooctanoyl-[acp] => (3R)-3-Hydroxyoctanoyl-[acyl-carrier protein]. (3R)-3-Hydroxyoctanoyl-[acyl-carrier protein] + NADP+ <=> 3-Oxooctanoyl-[acp] + NADPH + H+ (R04536, EC 1.1.1.100, 2.3.1.-). Catalysed by 3-oxoacyl-[acyl-carrier protein] reductase: C3E78_01930, C3E78_02925, C3E78_05215, C3E78_08100, C3E78_13660, C3E78_14040; fatty acid synthase, bacteria type: C3E78_05185.
Step 11: (3R)-3-Hydroxyoctanoyl-[acyl-carrier protein] => trans-Oct-2-enoyl-[acp]. (3R)-3-Hydroxyoctanoyl-[acyl-carrier protein] <=> trans-Oct-2-enoyl-[acp] + H2O (R04537, EC 2.3.1.-). Catalysed by fatty acid synthase, bacteria type: C3E78_05185.
Step 12: trans-Oct-2-enoyl-[acp] => Octanoyl-[acp]. Octanoyl-[acp] + NAD+ <=> trans-Oct-2-enoyl-[acp] + NADH + H+ (R04958, EC 2.3.1.-). Catalysed by fatty acid synthase, bacteria type: C3E78_05185.
Step 13: Octanoyl-[acp] + Malonyl-[acyl-carrier protein] => 3-Oxodecanoyl-[acp]. Octanoyl-[acp] + Malonyl-[acyl-carrier protein] <=> 3-Oxodecanoyl-[acp] + CO2 + Acyl-carrier protein (R04960, EC 2.3.1.-). Catalysed by fatty acid synthase, bacteria type: C3E78_05185.
Step 14: 3-Oxodecanoyl-[acp] => (3R)-3-Hydroxydecanoyl-[acyl-carrier protein]. (3R)-3-Hydroxydecanoyl-[acyl-carrier protein] + NADP+ <=> 3-Oxodecanoyl-[acp] + NADPH (R04534, EC 1.1.1.100, 2.3.1.-). Catalysed by 3-oxoacyl-[acyl-carrier protein] reductase: C3E78_01930, C3E78_02925, C3E78_05215, C3E78_08100, C3E78_13660, C3E78_14040; fatty acid synthase, bacteria type: C3E78_05185.
Step 15: (3R)-3-Hydroxydecanoyl-[acyl-carrier protein] => trans-Dec-2-enoyl-[acp]. (3R)-3-Hydroxydecanoyl-[acyl-carrier protein] <=> trans-Dec-2-enoyl-[acp] + H2O (R04535, EC 2.3.1.-). Catalysed by fatty acid synthase, bacteria type: C3E78_05185.
Step 16: trans-Dec-2-enoyl-[acp] => Decanoyl-[acp]. Decanoyl-[acp] + NAD+ <=> trans-Dec-2-enoyl-[acp] + NADH + H+ (R04961, EC 2.3.1.-). Catalysed by fatty acid synthase, bacteria type: C3E78_05185.
Step 17: Decanoyl-[acp] + Malonyl-[acyl-carrier protein] => 3-Oxododecanoyl-[acp]. Decanoyl-[acp] + Malonyl-[acyl-carrier protein] <=> 3-Oxododecanoyl-[acp] + CO2 + Acyl-carrier protein (R04963, EC 2.3.1.-). Catalysed by fatty acid synthase, bacteria type: C3E78_05185.
Step 18: 3-Oxododecanoyl-[acp] => (3R)-3-Hydroxydodecanoyl-[acyl-carrier protein]. (3R)-3-Hydroxydodecanoyl-[acyl-carrier protein] + NADP+ <=> 3-Oxododecanoyl-[acp] + NADPH + H+ (R04964, EC 1.1.1.100, 2.3.1.-). Catalysed by 3-oxoacyl-[acyl-carrier protein] reductase: C3E78_01930, C3E78_02925, C3E78_05215, C3E78_08100, C3E78_13660, C3E78_14040; fatty acid synthase, bacteria type: C3E78_05185.
Step 19: (3R)-3-Hydroxydodecanoyl-[acyl-carrier protein] => trans-Dodec-2-enoyl-[acp]. (3R)-3-Hydroxydodecanoyl-[acyl-carrier protein] <=> trans-Dodec-2-enoyl-[acp] + H2O (R04965, EC 2.3.1.-). Catalysed by fatty acid synthase, bacteria type: C3E78_05185.
Step 20: trans-Dodec-2-enoyl-[acp] => Dodecanoyl-[acyl-carrier protein]. Dodecanoyl-[acyl-carrier protein] + NAD+ <=> trans-Dodec-2-enoyl-[acp] + NADH + H+ (R04724, EC 2.3.1.-). Catalysed by fatty acid synthase, bacteria type: C3E78_05185.
Step 21: Dodecanoyl-[acyl-carrier protein] + Malonyl-[acyl-carrier protein] => 3-Oxotetradecanoyl-[acp]. Dodecanoyl-[acyl-carrier protein] + Malonyl-[acyl-carrier protein] <=> 3-Oxotetradecanoyl-[acp] + CO2 + Acyl-carrier protein (R04726, EC 2.3.1.-). Catalysed by fatty acid synthase, bacteria type: C3E78_05185.
Step 22: 3-Oxotetradecanoyl-[acp] => (3R)-3-Hydroxytetradecanoyl-[acyl-carrier protein]. (3R)-3-Hydroxytetradecanoyl-[acyl-carrier protein] + NADP+ <=> 3-Oxotetradecanoyl-[acp] + NADPH + H+ (R04566, EC 1.1.1.100, 2.3.1.-). Catalysed by 3-oxoacyl-[acyl-carrier protein] reductase: C3E78_01930, C3E78_02925, C3E78_05215, C3E78_08100, C3E78_13660, C3E78_14040; fatty acid synthase, bacteria type: C3E78_05185.
Step 23: (3R)-3-Hydroxytetradecanoyl-[acyl-carrier protein] => trans-Tetradec-2-enoyl-[acp]. (3R)-3-Hydroxytetradecanoyl-[acyl-carrier protein] <=> trans-Tetradec-2-enoyl-[acp] + H2O (R04568, EC 2.3.1.-). Catalysed by fatty acid synthase, bacteria type: C3E78_05185.
Step 24: trans-Tetradec-2-enoyl-[acp] => Tetradecanoyl-[acp]. Tetradecanoyl-[acp] + NAD+ <=> trans-Tetradec-2-enoyl-[acp] + NADH + H+ (R04966, EC 2.3.1.-). Catalysed by fatty acid synthase, bacteria type: C3E78_05185.
Step 25: Tetradecanoyl-[acp] + Malonyl-[acyl-carrier protein] => 3-Oxohexadecanoyl-[acp]. Tetradecanoyl-[acp] + Malonyl-[acyl-carrier protein] <=> 3-Oxohexadecanoyl-[acp] + CO2 + Acyl-carrier protein (R04968, EC 2.3.1.-). Catalysed by fatty acid synthase, bacteria type: C3E78_05185.
Step 26: 3-Oxohexadecanoyl-[acp] => (3R)-3-Hydroxypalmitoyl-[acyl-carrier protein]. (3R)-3-Hydroxypalmitoyl-[acyl-carrier protein] + NADP+ <=> 3-Oxohexadecanoyl-[acp] + NADPH + H+ (R04543, EC 1.1.1.100, 2.3.1.-). Catalysed by 3-oxoacyl-[acyl-carrier protein] reductase: C3E78_01930, C3E78_02925, C3E78_05215, C3E78_08100, C3E78_13660, C3E78_14040; fatty acid synthase, bacteria type: C3E78_05185.
Step 27: (3R)-3-Hydroxypalmitoyl-[acyl-carrier protein] => trans-Hexadec-2-enoyl-[acp]. (3R)-3-Hydroxypalmitoyl-[acyl-carrier protein] <=> trans-Hexadec-2-enoyl-[acp] + H2O (R04544, EC 2.3.1.-). Catalysed by fatty acid synthase, bacteria type: C3E78_05185.
Step 28: trans-Hexadec-2-enoyl-[acp] => Hexadecanoyl-[acp]. Hexadecanoyl-[acp] + NAD+ <=> trans-Hexadec-2-enoyl-[acp] + NADH + H+ (R04969, EC 2.3.1.-). Catalysed by fatty acid synthase, bacteria type: C3E78_05185.

[beta-Oxidation (module M00087, complete in this genome)]
Step 1: Palmitoyl-CoA => trans-Hexadec-2-enoyl-CoA. Palmitoyl-CoA + FAD <=> trans-Hexadec-2-enoyl-CoA + FADH2 (R01279, EC 1.3.3.6, 1.3.8.7, 1.3.8.8). Catalysed by acyl-CoA oxidase: C3E78_16365; acyl-CoA dehydrogenase: C3E78_01200, C3E78_02895, C3E78_02910, C3E78_08505, C3E78_17025, C3E78_17470; long-chain-acyl-CoA dehydrogenase: C3E78_17690.
Step 2: trans-Hexadec-2-enoyl-CoA <=> (S)-3-Hydroxyhexadecanoyl-CoA. (S)-3-Hydroxyhexadecanoyl-CoA <=> trans-Hexadec-2-enoyl-CoA + H2O (R04738, EC 4.2.1.17). Catalysed by enoyl-CoA hydratase: C3E78_04505, C3E78_12300; 3-hydroxyacyl-CoA dehydrogenase / enoyl-CoA hydratase / 3-hydroxybutyryl-CoA epimerase: C3E78_17675.
Step 3: (S)-3-Hydroxyhexadecanoyl-CoA <=> 3-Oxopalmitoyl-CoA. (S)-3-Hydroxyhexadecanoyl-CoA + NAD+ <=> 3-Oxopalmitoyl-CoA + NADH + H+ (R04737, EC 1.1.1.35). Catalysed by 3-hydroxyacyl-CoA dehydrogenase / enoyl-CoA hydratase / 3-hydroxybutyryl-CoA epimerase: C3E78_17675.
Step 4: 3-Oxopalmitoyl-CoA <=> Tetradecanoyl-CoA + Acetyl-CoA. Tetradecanoyl-CoA + Acetyl-CoA <=> CoA + 3-Oxopalmitoyl-CoA (R03991, EC 2.3.1.16). Catalysed by acetyl-CoA acyltransferase: C3E78_01225, C3E78_02930.
Step 5: Tetradecanoyl-CoA => trans-Tetradec-2-enoyl-CoA. Tetradecanoyl-CoA + FAD <=> trans-Tetradec-2-enoyl-CoA + FADH2 (R03990, EC 1.3.3.6, 1.3.8.7, 1.3.8.8). Catalysed by acyl-CoA oxidase: C3E78_16365; acyl-CoA dehydrogenase: C3E78_01200, C3E78_02895, C3E78_02910, C3E78_08505, C3E78_17025, C3E78_17470; long-chain-acyl-CoA dehydrogenase: C3E78_17690.
Step 6: trans-Tetradec-2-enoyl-CoA <=> (S)-3-Hydroxytetradecanoyl-CoA. (S)-3-Hydroxytetradecanoyl-CoA <=> trans-Tetradec-2-enoyl-CoA + H2O (R04740, EC 4.2.1.17). Catalysed by enoyl-CoA hydratase: C3E78_04505, C3E78_12300; 3-hydroxyacyl-CoA dehydrogenase / enoyl-CoA hydratase / 3-hydroxybutyryl-CoA epimerase: C3E78_17675.
Step 7: (S)-3-Hydroxytetradecanoyl-CoA <=> 3-Oxotetradecanoyl-CoA. (S)-3-Hydroxytetradecanoyl-CoA + NAD+ <=> 3-Oxotetradecanoyl-CoA + NADH (R04739, EC 1.1.1.35). Catalysed by 3-hydroxyacyl-CoA dehydrogenase / enoyl-CoA hydratase / 3-hydroxybutyryl-CoA epimerase: C3E78_17675.
Step 8: 3-Oxotetradecanoyl-CoA <=> Lauroyl-CoA + Acetyl-CoA. Lauroyl-CoA + Acetyl-CoA <=> CoA + 3-Oxotetradecanoyl-CoA (R03858, EC 2.3.1.16). Catalysed by acetyl-CoA acyltransferase: C3E78_01225, C3E78_02930.
Step 9: Lauroyl-CoA => 2-trans-Dodecenoyl-CoA. Lauroyl-CoA + FAD <=> 2-trans-Dodecenoyl-CoA + FADH2 (R03857, EC 1.3.3.6, 1.3.8.7, 1.3.8.8). Catalysed by acyl-CoA oxidase: C3E78_16365; acyl-CoA dehydrogenase: C3E78_01200, C3E78_02895, C3E78_02910, C3E78_08505, C3E78_17025, C3E78_17470; long-chain-acyl-CoA dehydrogenase: C3E78_17690.
Step 10: 2-trans-Dodecenoyl-CoA <=> (S)-3-Hydroxydodecanoyl-CoA. (S)-3-Hydroxydodecanoyl-CoA <=> 2-trans-Dodecenoyl-CoA + H2O (R04170, EC 4.2.1.17). Catalysed by enoyl-CoA hydratase: C3E78_04505, C3E78_12300; 3-hydroxyacyl-CoA dehydrogenase / enoyl-CoA hydratase / 3-hydroxybutyryl-CoA epimerase: C3E78_17675.
Step 11: (S)-3-Hydroxydodecanoyl-CoA <=> 3-Oxododecanoyl-CoA. (S)-3-Hydroxydodecanoyl-CoA + NAD+ <=> 3-Oxododecanoyl-CoA + NADH + H+ (R04741, EC 1.1.1.35). Catalysed by 3-hydroxyacyl-CoA dehydrogenase / enoyl-CoA hydratase / 3-hydroxybutyryl-CoA epimerase: C3E78_17675.
Step 12: 3-Oxododecanoyl-CoA <=> Decanoyl-CoA + Acetyl-CoA. Decanoyl-CoA + Acetyl-CoA <=> CoA + 3-Oxododecanoyl-CoA (R04742, EC 2.3.1.16). Catalysed by acetyl-CoA acyltransferase: C3E78_01225, C3E78_02930.
Step 13: Decanoyl-CoA => trans-Dec-2-enoyl-CoA. Decanoyl-CoA + FAD <=> trans-Dec-2-enoyl-CoA + FADH2 (R04754, EC 1.3.3.6, 1.3.8.7, 1.3.8.8). Catalysed by acyl-CoA oxidase: C3E78_16365; acyl-CoA dehydrogenase: C3E78_01200, C3E78_02895, C3E78_02910, C3E78_08505, C3E78_17025, C3E78_17470; long-chain-acyl-CoA dehydrogenase: C3E78_17690.
Step 14: trans-Dec-2-enoyl-CoA <=> (S)-Hydroxydecanoyl-CoA. (S)-Hydroxydecanoyl-CoA <=> trans-Dec-2-enoyl-CoA + H2O (R04744, EC 4.2.1.17). Catalysed by enoyl-CoA hydratase: C3E78_04505, C3E78_12300; 3-hydroxyacyl-CoA dehydrogenase / enoyl-CoA hydratase / 3-hydroxybutyryl-CoA epimerase: C3E78_17675.
Step 15: (S)-Hydroxydecanoyl-CoA <=> 3-Oxodecanoyl-CoA. Reaction R04743. No gene is listed for this step.
Step 16: 3-Oxodecanoyl-CoA <=> Octanoyl-CoA + Acetyl-CoA. Octanoyl-CoA + Acetyl-CoA <=> CoA + 3-Oxodecanoyl-CoA (R03778, EC 2.3.1.16). Catalysed by acetyl-CoA acyltransferase: C3E78_01225, C3E78_02930.
Step 17: Octanoyl-CoA => trans-Oct-2-enoyl-CoA. Octanoyl-CoA + FAD <=> trans-Oct-2-enoyl-CoA + FADH2 (R03777, EC 1.3.3.6, 1.3.8.7, 1.3.8.8). Catalysed by acyl-CoA oxidase: C3E78_16365; acyl-CoA dehydrogenase: C3E78_01200, C3E78_02895, C3E78_02910, C3E78_08505, C3E78_17025, C3E78_17470; long-chain-acyl-CoA dehydrogenase: C3E78_17690.
Step 18: trans-Oct-2-enoyl-CoA <=> (S)-3-Hydroxyoctanoyl-CoA. (S)-3-Hydroxyoctanoyl-CoA <=> trans-Oct-2-enoyl-CoA + H2O (R04746, EC 4.2.1.17). Catalysed by enoyl-CoA hydratase: C3E78_04505, C3E78_12300; 3-hydroxyacyl-CoA dehydrogenase / enoyl-CoA hydratase / 3-hydroxybutyryl-CoA epimerase: C3E78_17675.
Step 19: (S)-3-Hydroxyoctanoyl-CoA <=> 3-Oxooctanoyl-CoA. (S)-3-Hydroxyoctanoyl-CoA + NAD+ <=> 3-Oxooctanoyl-CoA + NADH + H+ (R04745, EC 1.1.1.35). Catalysed by 3-hydroxyacyl-CoA dehydrogenase / enoyl-CoA hydratase / 3-hydroxybutyryl-CoA epimerase: C3E78_17675.
Step 20: 3-Oxooctanoyl-CoA <=> Hexanoyl-CoA + Acetyl-CoA. Hexanoyl-CoA + Acetyl-CoA <=> CoA + 3-Oxooctanoyl-CoA (R04747, EC 2.3.1.16). Catalysed by acetyl-CoA acyltransferase: C3E78_01225, C3E78_02930.
Step 21: Hexanoyl-CoA => trans-Hex-2-enoyl-CoA. Hexanoyl-CoA + FAD <=> trans-Hex-2-enoyl-CoA + FADH2 (R04751, EC 1.3.3.6, 1.3.8.7, 1.3.8.8). Catalysed by acyl-CoA oxidase: C3E78_16365; acyl-CoA dehydrogenase: C3E78_01200, C3E78_02895, C3E78_02910, C3E78_08505, C3E78_17025, C3E78_17470; long-chain-acyl-CoA dehydrogenase: C3E78_17690.
Step 22: trans-Hex-2-enoyl-CoA <=> (S)-Hydroxyhexanoyl-CoA. (S)-Hydroxyhexanoyl-CoA <=> trans-Hex-2-enoyl-CoA + H2O (R04749, EC 4.2.1.17). Catalysed by enoyl-CoA hydratase: C3E78_04505, C3E78_12300; 3-hydroxyacyl-CoA dehydrogenase / enoyl-CoA hydratase / 3-hydroxybutyryl-CoA epimerase: C3E78_17675.
Step 23: (S)-Hydroxyhexanoyl-CoA <=> 3-Oxohexanoyl-CoA. (S)-Hydroxyhexanoyl-CoA + NAD+ <=> 3-Oxohexanoyl-CoA + NADH + H+ (R04748, EC 1.1.1.35). Catalysed by 3-hydroxyacyl-CoA dehydrogenase / enoyl-CoA hydratase / 3-hydroxybutyryl-CoA epimerase: C3E78_17675.
Step 24: 3-Oxohexanoyl-CoA <=> Butanoyl-CoA + Acetyl-CoA. Acetyl-CoA + Butanoyl-CoA <=> CoA + 3-Oxohexanoyl-CoA (R01177, EC 2.3.1.16, 2.3.1.9). Catalysed by acetyl-CoA C-acetyltransferase: C3E78_01225, C3E78_04205, C3E78_05175, C3E78_08105, C3E78_12355, C3E78_17680; acetyl-CoA acyltransferase: C3E78_01225, C3E78_02930.
Step 25: Butanoyl-CoA <=> Crotonoyl-CoA. Butanoyl-CoA + FAD <=> FADH2 + Crotonoyl-CoA (R01175, EC 1.3.3.6, 1.3.8.7). Catalysed by acyl-CoA oxidase: C3E78_16365; acyl-CoA dehydrogenase: C3E78_01200, C3E78_02895, C3E78_02910, C3E78_08505, C3E78_17025, C3E78_17470.
Step 26: Crotonoyl-CoA <=> (S)-3-Hydroxybutanoyl-CoA. (S)-3-Hydroxybutanoyl-CoA <=> Crotonoyl-CoA + H2O (R03026, EC 4.2.1.17). Catalysed by enoyl-CoA hydratase: C3E78_04505, C3E78_12300; 3-hydroxyacyl-CoA dehydrogenase / enoyl-CoA hydratase / 3-hydroxybutyryl-CoA epimerase: C3E78_17675.
Step 27: (S)-3-Hydroxybutanoyl-CoA <=> Acetoacetyl-CoA. (S)-3-Hydroxybutanoyl-CoA + NAD+ <=> Acetoacetyl-CoA + NADH + H+ (R01975, EC 1.1.1.35). Catalysed by 3-hydroxyacyl-CoA dehydrogenase / enoyl-CoA hydratase / 3-hydroxybutyryl-CoA epimerase: C3E78_17675.
Step 28: Acetoacetyl-CoA <=> Acetyl-CoA. 2 Acetyl-CoA <=> CoA + Acetoacetyl-CoA (R00238, EC 2.3.1.16, 2.3.1.9). Catalysed by acetyl-CoA C-acetyltransferase: C3E78_01225, C3E78_04205, C3E78_05175, C3E78_08105, C3E78_12355, C3E78_17680; acetyl-CoA acyltransferase: C3E78_01225, C3E78_02930.

[Fatty acid biosynthesis, initiation (module M00082, partly present)]
Step 1: Acetyl-CoA => Malonyl-CoA. ATP + Acetyl-CoA + HCO3- <=> ADP + Orthophosphate + Malonyl-CoA (R00742, EC 6.4.1.2). Catalysed by acetyl-CoA carboxylase biotin carboxyl carrier protein: C3E78_05225; acetyl-CoA/propionyl-CoA/long-chain acyl-CoA carboxylase, biotin carboxylase, biotin carboxyl carrier protein: C3E78_00280, C3E78_13955.
Step 2: Malonyl-CoA => Malonyl-[acyl-carrier protein]. Malonyl-CoA + Acyl-carrier protein <=> CoA + Malonyl-[acyl-carrier protein] (R01626, EC 2.3.1.-). Catalysed by fatty acid synthase, bacteria type: C3E78_05185.
Step 3: From the substrate of step 1: Acetyl-CoA => Acetyl-[acyl-carrier protein]. Acetyl-CoA + Acyl-carrier protein <=> CoA + Acetyl-[acyl-carrier protein] (R01624, EC 2.3.1.-). Catalysed by fatty acid synthase, bacteria type: C3E78_05185.
Step 4: Acetyl-[acyl-carrier protein] + Malonyl-[acyl-carrier protein] => Acetoacetyl-[acp]. Reaction R04355 (C3E78_05185), as in step 1 of module M00083.

[Further reactions]
(6Z,9Z,12Z,15Z,18Z,21Z)-Tetracosahexaenoyl-CoA => (2E,6Z,9Z,12Z,15Z,18Z,21Z)-Tetracosaheptaenoyl-CoA. (6Z,9Z,12Z,15Z,18Z,21Z)-Tetracosahexaenoyl-CoA + Oxygen <=> (2E,6Z,9Z,12Z,15Z,18Z,21Z)-Tetracosaheptaenoyl-CoA + Hydrogen peroxide (R07934, EC 1.3.3.6). Catalysed by acyl-CoA oxidase: C3E78_16365.
(6Z,9Z,12Z,15Z,18Z)-Tetracosapentaenoyl-CoA => (2E,6Z,9Z,12Z,15Z,18Z)-Tetracosahexaenoyl-CoA. (6Z,9Z,12Z,15Z,18Z)-Tetracosapentaenoyl-CoA + Oxygen <=> (2E,6Z,9Z,12Z,15Z,18Z)-Tetracosahexaenoyl-CoA + Hydrogen peroxide (R07950, EC 1.3.3.6). Catalysed by acyl-CoA oxidase: C3E78_16365.
Hexadecanoic acid => Palmitoyl-CoA. ATP + Hexadecanoic acid + CoA <=> AMP + Palmitoyl-CoA + Diphosphate (R01280, EC 6.2.1.3). Catalysed by long-chain-fatty-acid---CoA ligase: C3E78_01775, C3E78_05860, C3E78_07025, C3E78_07460, C3E78_15785.
Hexadecanoyl-[acp] => 3-Oxostearoyl-[acp]. Hexadecanoyl-[acp] + Malonyl-[acyl-carrier protein] <=> 3-Oxostearoyl-[acp] + Acyl-carrier protein + CO2 (R07762, EC 2.3.1.-). Catalysed by fatty acid synthase, bacteria type: C3E78_05185.
3-Oxostearoyl-[acp] => (3R)-3-Hydroxyoctadecanoyl-[acyl-carrier protein]. 3-Oxostearoyl-[acp] + NADPH + H+ <=> (3R)-3-Hydroxyoctadecanoyl-[acyl-carrier protein] + NADP+ (R07763, EC 1.1.1.100, 2.3.1.-). Catalysed by 3-oxoacyl-[acyl-carrier protein] reductase: C3E78_01930, C3E78_02925, C3E78_05215, C3E78_08100, C3E78_13660, C3E78_14040; fatty acid synthase, bacteria type: C3E78_05185.
(3R)-3-Hydroxyoctadecanoyl-[acyl-carrier protein] => (2E)-Octadecenoyl-[acp]. (3R)-3-Hydroxyoctadecanoyl-[acyl-carrier protein] <=> (2E)-Octadecenoyl-[acp] + H2O (R07764, EC 2.3.1.-). Catalysed by fatty acid synthase, bacteria type: C3E78_05185.
(2E)-Octadecenoyl-[acp] => Octadecanoyl-[acyl-carrier protein]. (2E)-Octadecenoyl-[acp] + NADH + H+ <=> Octadecanoyl-[acyl-carrier protein] + NAD+ (R07765, EC 2.3.1.-). Catalysed by fatty acid synthase, bacteria type: C3E78_05185.
Hexadecanoyl-[acp] => Palmitoyl-CoA. Hexadecanoyl-[acp] + CoA <=> Palmitoyl-CoA + Acyl-carrier protein (R10700, EC 2.3.1.-). Catalysed by fatty acid synthase, bacteria type: C3E78_05185.
Links Stearoyl-CoA and Oleoyl-CoA. Stearoyl-CoA + NADPH + H+ + Oxygen <=> Oleoyl-CoA + NADP+ + 2 H2O (R12048, EC 1.14.19.-). Catalysed by NADPH-dependent stearoyl-CoA 9-desaturase: C3E78_01025, C3E78_06565; stearoyl-CoA 9-desaturase NADPH oxidoreductase: C3E78_01030, C3E78_06570.

[Modules complete in this genome]
beta-Oxidation, acyl-CoA synthesis (M00086)
Fatty acid biosynthesis, elongation (M00083)
beta-Oxidation (M00087)
